One subsystem of blankName (saracardoso/Metabolic_Models), a genome-scale metabolic model of Homo sapiens: 25 reactions and 19 genes.

reaction | equation | compartment | EC | gene rule | PMID
MAR00010 | 1-acylglycerol-VLDL pool + H2O -> glycerol + fatty acid-VLDL pool | cytosol | 3.1.1.23 | MGLL or ABHD12 or ABHD6 | - Closed in the default model.
MAR00011 | 0.5 fatty acid-chylomicron pool + 0.5 fatty acid-VLDL pool -> fatty acid-uptake pool | extracellular | - | - | - Closed in the default model.
MAR00012 | fatty acid-uptake pool -> 0.0001 (10Z)-heptadecenoic acid + 0.0001 (11Z,14Z)-eicosadienoic acid + 0.0001 (11Z,14Z,17Z)-eicosatrienoic acid + 0.0001 (13Z)-eicosenoic acid + 0.0001 (13Z)-octadecenoic acid + 0.0001 (13Z,16Z)-docosadienoic acid + 0.0001 (4Z,7Z,10Z,13Z,16Z)-DPA + 0.0001 (6Z,9Z)-octadecadienoic acid + 0.0001 (6Z,9Z,12Z,15Z,18Z)-TPA + 0.0001 (6Z,9Z,12Z,15Z,18Z,21Z)-THA + 0.0001 (7Z)-octadecenoic acid + 0.0001 (7Z)-tetradecenoic acid + 0.0001 (9E)-tetradecenoic acid + 0.0001 (9Z,12Z,15Z,18Z)-TTA + 0.0001 (9Z,12Z,15Z,18Z,21Z)-TPA + 0.0001 10,13,16,19-docosatetraenoic acid + 0.0001 10,13,16-docosatriynoic acid + 0.0001 12,15,18,21-tetracosatetraenoic acid + 0.0001 13,16,19-docosatrienoic acid + 0.0001 7-palmitoleic acid + 0.0001 8,11-eicosadienoic acid + 0.0001 9-eicosenoic acid + 0.0001 9-heptadecylenic acid + 0.0001 adrenic acid + 0.0082 arachidonate + 0.0001 behenic acid + 0.0001 cerotic acid + 0.0001 cis-cetoleic acid + 0.0001 cis-erucic acid + 0.0001 cis-gondoic acid + 0.0001 cis-vaccenic acid + 0.0041 DHA + 0.002 dihomo-gamma-linolenate + 0.0001 DPA + 0.0001 eicosanoate + 0.0001 elaidate + 0.001 EPA + 0.0001 gamma-linolenate + 0.0001 henicosanoic acid + 0.0001 lauric acid + 0.0001 lignocerate + 0.1535 linoleate + 0.0092 linolenate + 0.0001 margaric acid + 0.0001 mead acid + 0.0338 myristic acid + 0.0001 nervonic acid + 0.0001 nonadecylic acid + 0.3837 oleate + 0.0001 omega-3-arachidonic acid + 0.3015 palmitate + 0.0522 palmitolate + 0.0001 pentadecylic acid + 0.0001 physeteric acid + 0.046 stearate + 0.0001 stearidonic acid + 0.0001 tricosanoic acid + 0.0001 tridecylic acid + 0.0001 ximenic acid | extracellular | - | - | - Closed in the default model.
MAR00013 | HDL -> 20 cholesterol + 160 cholesterol-ester pool + HDL remnant | extracellular | 3.1.1.34 | LPL | - Closed in the default model.
MAR00014 | LDL -> 680 cholesterol + 1515 cholesterol-ester pool + LDL remnant | extracellular | 3.1.1.34 | LPL | -
MAR00477 | 2 bile-PC pool + PC-LD pool + PE-LD pool -> phospholipids extracellular pool | extracellular | - | - | - Closed in the default model.
MAR01185 | 4(R)-hydroxy-dodec-(6Z)-enoate + CoA -> (2E)-dodecenoyl-CoA + H+ + O2 | mitochondria | - | - | -
MAR01227 | 4(S)-hydroxy-dodec-(6Z)-enoate + CoA -> (2E)-dodecenoyl-CoA + H+ + O2 | mitochondria | - | - | -
MAR05233 | HDL remnant -> 2 apoA1 + 30 H+ + 90 PC-LD pool + 25 PE-LD pool + 30 PS-LD pool + 75 SM pool | lysosome | - | - | - Closed in the default model.
MAR05234 | 2 apoA1 + 20 cholesterol + 160 cholesterol-ester pool + 30 H+ + 90 PC-LD pool + 25 PE-LD pool + 30 PS-LD pool + 75 SM pool -> HDL | endoplasmic reticulum | - | - | - Closed in the default model.
MAR05238 | LDL remnant -> 25 2-lysolecithin pool + apoB100 + 110 CDP-diacylglycerol-LD-PI pool + 220 H+ + 425 PC-LD pool + 30 PE-LD pool + 160 SM pool | lysosome | - | - | -
MAR05239 | 25 2-lysolecithin pool + apoB100 + 110 CDP-diacylglycerol-LD-PI pool + 680 cholesterol + 1515 cholesterol-ester pool + 220 H+ + 425 PC-LD pool + 30 PE-LD pool + 160 SM pool -> LDL | endoplasmic reticulum | - | - | - Closed in the default model.
MAR05243 | VLDL remnant -> 165 2-lysolecithin pool + apoB100 + 7 apoE + 500 cholesterol + 1645 cholesterol-ester pool + H+ + 2165 PC-LD pool + 185 PE-LD pool + PI pool + 755 SM pool | lysosome | - | - | - Closed in the default model.
cholesterol-ester pool formation and breakdown | cholesterol-ester pool <-> 0.0004 cholesterol-ester-10,13,16,19-docosa + 0.0004 cholesterol-ester-10,13,16-docosa + 0.0004 cholesterol-ester-10-hepta + 0.0004 cholesterol-ester-11,14,17-eico + 0.0004 cholesterol-ester-11,14-eicosa + 0.0004 cholesterol-ester-11-docose + 0.0004 cholesterol-ester-11-eico + 0.0004 cholesterol-ester-12,15,18,21-tetracosa + 0.0004 cholesterol-ester-13,16,19-doco + 0.0004 cholesterol-ester-13,16-docosa + 0.0004 cholesterol-ester-13-docose + 0.0004 cholesterol-ester-13-eicose + 0.0004 cholesterol-ester-13-octade + 0.0004 cholesterol-ester-15-tetra + 0.0278 cholesterol-ester-4,7,10,13,16,19-doco + 0.0038 cholesterol-ester-4,7,10,13,16-docosa + 0.0116 cholesterol-ester-5,8,11,14,17-eico + 0.0004 cholesterol-ester-5,8,11-eico + 0.0004 cholesterol-ester-5-tetra + 0.0004 cholesterol-ester-6,9,12,15,18,21-tetra + 0.0004 cholesterol-ester-6,9,12,15,18-tetraco + 0.0025 cholesterol-ester-6,9,12,15-octa + 0.0004 cholesterol-ester-6,9-octa + 0.0059 cholesterol-ester-7,10,13,16,19-docosa + 0.0014 cholesterol-ester-7,10,13,16-docosa + 0.0004 cholesterol-ester-7-hexa + 0.0004 cholesterol-ester-7-octade + 0.0004 cholesterol-ester-7-tetrade + 0.0115 cholesterol-ester-8,11,14,17-eico + 0.0004 cholesterol-ester-8,11-eico + 0.0004 cholesterol-ester-9,12,15,18,21-tetra + 0.0004 cholesterol-ester-9,12,15,18-tetraco + 0.0004 cholesterol-ester-9-eicose + 0.0004 cholesterol-ester-9-heptade + 0.0004 cholesterol-ester-9-octa + 0.0004 cholesterol-ester-9-tetrade + 0.1083 cholesterol-ester-arach + 0.025 cholesterol-ester-cis-vac + 0.0215 cholesterol-ester-dihomo-gamma + 0.0004 cholesterol-ester-docosa + 0.0004 cholesterol-ester-eico + 0.0029 cholesterol-ester-gamma-lin + 0.0004 cholesterol-ester-heneico + 0.0004 cholesterol-ester-hepta + 0.0004 cholesterol-ester-hexacosa + 0.0004 cholesterol-ester-hexecose + 0.0004 cholesterol-ester-laur + 0.1915 cholesterol-ester-lin + 0.0084 cholesterol-ester-linolen + 0.0133 cholesterol-ester-myrist + 0.0004 cholesterol-ester-nanode + 0.1545 cholesterol-ester-ol + 0.222 cholesterol-ester-palm + 0.0219 cholesterol-ester-palmn + 0.0004 cholesterol-ester-penta + 0.1498 cholesterol-ester-stea + 0.0004 cholesterol-ester-tetraco + 0.0004 cholesterol-ester-trico + 0.0004 cholesterol-ester-tridec | lysosome | - | - | -
MAR05244 | 165 2-lysolecithin pool + apoB100 + 7 apoE + 500 cholesterol + 1645 cholesterol-ester pool + H+ + 2165 PC-LD pool + 185 PE-LD pool + PI pool + 755 SM pool + 10385 TAG-VLDL pool -> VLDL | endoplasmic reticulum | - | - | - Closed in the default model.
MAR05247 | chylomicron remnant -> 2-lysolecithin pool + apoB48 + apoE + 2 cholesterol + 3 cholesterol-ester pool + 2 H+ + PC-LD pool + PE-LD pool + PI pool + PS-LD pool + SM pool + 90 TAG-chylomicron pool | lysosome | - | - | - Closed in the default model.
MAR09022 | TAG-extraction -> 0.5 TAG-chylomicron pool + 0.5 TAG-VLDL pool | extracellular | - | - | -
1-acylglycerol-3-phosphate pool formation and breakdown | 1-acylglycerol-3P pool <-> 0.0004 1-acylglycerol-3P-10,13,16,19-doco + 0.0004 1-acylglycerol-3P-10,13,16-docosa + 0.0004 1-acylglycerol-3P-10-heptade + 0.0004 1-acylglycerol-3P-11,14,17-eico + 0.0004 1-acylglycerol-3P-11,14-eicosa + 0.0004 1-acylglycerol-3P-11-docose + 0.0004 1-acylglycerol-3P-11-eico + 0.0004 1-acylglycerol-3P-12,15,18,21-tetra + 0.0004 1-acylglycerol-3P-13,16,19-doco + 0.0004 1-acylglycerol-3P-13,16-docosa + 0.0004 1-acylglycerol-3P-13-docose + 0.0004 1-acylglycerol-3P-13-eicose + 0.0004 1-acylglycerol-3P-13-octade + 0.0004 1-acylglycerol-3P-15-tetra + 0.0278 1-acylglycerol-3P-4,7,10,13,16,19-doco + 0.0038 1-acylglycerol-3P-4,7,10,13,16-docosa + 0.0116 1-acylglycerol-3P-5,8,11,14,17-eico + 0.0004 1-acylglycerol-3P-5,8,11-eico + 0.0004 1-acylglycerol-3P-5-tetrade + 0.0004 1-acylglycerol-3P-6,9,12,15,18,21-tetra + 0.0004 1-acylglycerol-3P-6,9,12,15,18-tetraco + 0.0025 1-acylglycerol-3P-6,9,12,15-octa + 0.0004 1-acylglycerol-3P-6,9-octa + 0.0059 1-acylglycerol-3P-7,10,13,16,19-docosa + 0.0014 1-acylglycerol-3P-7,10,13,16-docosa + 0.0004 1-acylglycerol-3P-7-hexade + 0.0004 1-acylglycerol-3P-7-octade + 0.0004 1-acylglycerol-3P-7-tetrade + 0.0115 1-acylglycerol-3P-8,11,14,17-eico + 0.0004 1-acylglycerol-3P-8,11-eico + 0.0004 1-acylglycerol-3P-9,12,15,18,21-tetra + 0.0004 1-acylglycerol-3P-9,12,15,18-tetraco + 0.0004 1-acylglycerol-3P-9-eicose + 0.0004 1-acylglycerol-3P-9-heptade + 0.0004 1-acylglycerol-3P-9-octade + 0.0004 1-acylglycerol-3P-9-tetrade + 0.1083 1-acylglycerol-3P-arach + 0.025 1-acylglycerol-3P-cis-vac + 0.0215 1-acylglycerol-3P-dihomo-gamma + 0.0004 1-acylglycerol-3P-docosa + 0.0004 1-acylglycerol-3P-eico + 0.0029 1-acylglycerol-3P-gamma-lin + 0.0004 1-acylglycerol-3P-heneico + 0.0004 1-acylglycerol-3P-heptade + 0.0004 1-acylglycerol-3P-hexacosa + 0.0004 1-acylglycerol-3P-hexecose + 0.0004 1-acylglycerol-3P-laur + 0.1915 1-acylglycerol-3P-lin + 0.0084 1-acylglycerol-3P-linolen + 0.0133 1-acylglycerol-3P-myrist + 0.0004 1-acylglycerol-3P-nanode + 0.1545 1-acylglycerol-3P-ol + 0.222 1-acylglycerol-3P-palm + 0.0219 1-acylglycerol-3P-palmn + 0.0004 1-acylglycerol-3P-pentade + 0.1498 1-acylglycerol-3P-stea + 0.0004 1-acylglycerol-3P-tetraco + 0.0004 1-acylglycerol-3P-trico + 0.0004 1-acylglycerol-3P-tridec | cytosol | - | - | -
MAR00561 | 0.0001 1-acylglycerol-3P-10,13,16,19-doco + 0.0001 1-acylglycerol-3P-10,13,16-docosa + 0.0001 1-acylglycerol-3P-10-heptade + 0.0001 1-acylglycerol-3P-11,14,17-eico + 0.0001 1-acylglycerol-3P-11,14-eicosa + 0.0001 1-acylglycerol-3P-11-docose + 0.0001 1-acylglycerol-3P-11-eico + 0.0001 1-acylglycerol-3P-12,15,18,21-tetra + 0.0001 1-acylglycerol-3P-13,16,19-doco + 0.0001 1-acylglycerol-3P-13,16-docosa + 0.0001 1-acylglycerol-3P-13-docose + 0.0001 1-acylglycerol-3P-13-eicose + 0.0001 1-acylglycerol-3P-13-octade + 0.0001 1-acylglycerol-3P-15-tetra + 0.0081 1-acylglycerol-3P-4,7,10,13,16,19-doco + 0.0016 1-acylglycerol-3P-4,7,10,13,16-docosa + 0.0003 1-acylglycerol-3P-5,8,11,14,17-eico + 0.0001 1-acylglycerol-3P-5,8,11-eico + 0.0001 1-acylglycerol-3P-5-tetrade + 0.0001 1-acylglycerol-3P-6,9,12,15,18,21-tetra + 0.0001 1-acylglycerol-3P-6,9,12,15,18-tetraco + 0.0025 1-acylglycerol-3P-6,9,12,15-octa + 0.0001 1-acylglycerol-3P-6,9-octa + 0.0018 1-acylglycerol-3P-7,10,13,16,19-docosa + 0.0032 1-acylglycerol-3P-7,10,13,16-docosa + 0.0229 1-acylglycerol-3P-7-hexade + 0.0001 1-acylglycerol-3P-7-octade + 0.0001 1-acylglycerol-3P-7-tetrade + 0.0001 1-acylglycerol-3P-8,11,14,17-eico + 0.0001 1-acylglycerol-3P-8,11-eico + 0.0001 1-acylglycerol-3P-9,12,15,18,21-tetra + 0.0001 1-acylglycerol-3P-9,12,15,18-tetraco + 0.0001 1-acylglycerol-3P-9-eicose + 0.0001 1-acylglycerol-3P-9-heptade + 0.0001 1-acylglycerol-3P-9-octade + 0.0001 1-acylglycerol-3P-9-tetrade + 0.0521 1-acylglycerol-3P-arach + 0.0217 1-acylglycerol-3P-cis-vac + 0.0023 1-acylglycerol-3P-dihomo-gamma + 0.0001 1-acylglycerol-3P-docosa + 0.0001 1-acylglycerol-3P-eico + 0.003 1-acylglycerol-3P-gamma-lin + 0.0001 1-acylglycerol-3P-heneico + 0.0001 1-acylglycerol-3P-heptade + 0.0001 1-acylglycerol-3P-hexacosa + 0.0001 1-acylglycerol-3P-hexecose + 0.0001 1-acylglycerol-3P-laur + 0.281 1-acylglycerol-3P-lin + 0.0119 1-acylglycerol-3P-linolen + 0.0024 1-acylglycerol-3P-myrist + 0.0001 1-acylglycerol-3P-nanode + 0.4226 1-acylglycerol-3P-ol + 0.12 1-acylglycerol-3P-palm + 0.0001 1-acylglycerol-3P-palmn + 0.0001 1-acylglycerol-3P-pentade + 0.0384 1-acylglycerol-3P-stea + 0.0001 1-acylglycerol-3P-tetraco + 0.0001 1-acylglycerol-3P-trico + 0.0001 1-acylglycerol-3P-tridec -> 1-acylglycerol-3P-bile-PC pool | cytosol | - | - | 3111757
acyl-CoA pool formation and breakdown | acyl-CoA pool -> 0.0004 (10Z)-heptadecenoyl-CoA + 0.0004 (11Z)-docosenoyl-CoA + 0.0004 (11Z)-eicosenoyl-CoA + 0.0004 (11Z,14Z)-eicosadienoyl-CoA + 0.0004 (11Z,14Z,17Z)-eicosatrienoyl-CoA + 0.0004 (13Z)-docosenoyl-CoA + 0.0004 (13Z)-eicosenoyl-CoA + 0.0004 (13Z)-octadecenoyl-CoA + 0.0004 (13Z,16Z)-docosadienoyl-CoA + 0.0004 (15Z)-tetracosenoyl-CoA + 0.0038 (4Z,7Z,10Z,13Z,16Z)-docosapentaenoyl-CoA + 0.0278 (4Z,7Z,10Z,13Z,16Z,19Z)-docosahexaenoyl-CoA + 0.0004 (5Z,8Z,11Z)-eicosatrienoyl-CoA + 0.0116 (5Z,8Z,11Z,14Z,17Z)-eicosapentaenoyl-CoA + 0.0004 (6Z,9Z)-octadecadienoyl-CoA + 0.0025 (6Z,9Z,12Z,15Z)-octadecatetraenoyl-CoA + 0.0004 (6Z,9Z,12Z,15Z,18Z)-tetracosapentaenoyl-CoA + 0.0004 (6Z,9Z,12Z,15Z,18Z,21Z)-tetracosahexaenoyl-CoA + 0.0004 (7Z)-octadecenoyl-CoA + 0.0004 (7Z)-tetradecenoyl-CoA + 0.0014 (7Z,10Z,13Z,16Z)-docosatetraenoyl-CoA + 0.0059 (7Z,10Z,13Z,16Z,19Z)-docosapentaenoyl-CoA + 0.0004 (8Z,11Z)-eicosadienoyl-CoA + 0.0115 (8Z,11Z,14Z,17Z)-eicosatetraenoyl-CoA + 0.0004 (9E)-octadecenoyl-CoA + 0.0004 (9E)-tetradecenoyl-CoA + 0.0004 (9Z,12Z,15Z,18Z)-tetracosatetraenoyl-CoA + 0.0004 (9Z,12Z,15Z,18Z,21Z)-tetracosapentaenoyl-CoA + 0.0004 10,13,16,19-docosatetraenoyl-CoA + 0.0004 10,13,16-docosatrienoyl-CoA + 0.0004 12,15,18,21-tetracosatetraenoyl-CoA + 0.0004 13,16,19-docosatrienoyl-CoA + 0.0004 5-tetradecenoyl-CoA + 0.0004 7-hexadecenoyl-CoA + 0.0004 9-eicosenoyl-CoA + 0.0004 9-heptadecenoyl-CoA + 0.1083 arachidonyl-CoA + 0.025 cis-vaccenoyl-CoA + 0.0215 dihomo-gamma-linolenoyl-CoA + 0.0004 docosanoyl-CoA + 0.0004 eicosanoyl-CoA + 0.0029 gamma-linolenoyl-CoA + 0.0004 heneicosanoyl-CoA + 0.0004 heptadecanoyl-CoA + 0.0004 hexacosanoyl-CoA + 0.0004 hexacosenoyl-CoA + 0.0004 lauroyl-CoA + 0.0084 linolenoyl-CoA + 0.1915 linoleoyl-CoA + 0.0133 myristoyl-CoA + 0.0004 nonadecanoyl-CoA + 0.1545 oleoyl-CoA + 0.0219 palmitoleoyl-CoA + 0.222 palmitoyl-CoA + 0.0004 pentadecanoyl-CoA + 0.1498 stearoyl-CoA + 0.0004 tetracosanoyl-CoA + 0.0004 tricosanoyl-CoA + 0.0004 tridecanoyl-CoA | cytosol | - | - | - Closed in the default model.
MAR00553 | 0.0001 (10Z)-heptadecenoyl-CoA + 0.0001 (11Z)-docosenoyl-CoA + 0.0001 (11Z)-eicosenoyl-CoA + 0.0001 (11Z,14Z)-eicosadienoyl-CoA + 0.0001 (11Z,14Z,17Z)-eicosatrienoyl-CoA + 0.0001 (13Z)-docosenoyl-CoA + 0.0001 (13Z)-eicosenoyl-CoA + 0.0001 (13Z)-octadecenoyl-CoA + 0.0001 (13Z,16Z)-docosadienoyl-CoA + 0.0001 (15Z)-tetracosenoyl-CoA + 0.0016 (4Z,7Z,10Z,13Z,16Z)-docosapentaenoyl-CoA + 0.0081 (4Z,7Z,10Z,13Z,16Z,19Z)-docosahexaenoyl-CoA + 0.0001 (5Z,8Z,11Z)-eicosatrienoyl-CoA + 0.0003 (5Z,8Z,11Z,14Z,17Z)-eicosapentaenoyl-CoA + 0.0001 (6Z,9Z)-octadecadienoyl-CoA + 0.0025 (6Z,9Z,12Z,15Z)-octadecatetraenoyl-CoA + 0.0001 (6Z,9Z,12Z,15Z,18Z)-tetracosapentaenoyl-CoA + 0.0001 (6Z,9Z,12Z,15Z,18Z,21Z)-tetracosahexaenoyl-CoA + 0.0001 (7Z)-octadecenoyl-CoA + 0.0001 (7Z)-tetradecenoyl-CoA + 0.0032 (7Z,10Z,13Z,16Z)-docosatetraenoyl-CoA + 0.0018 (7Z,10Z,13Z,16Z,19Z)-docosapentaenoyl-CoA + 0.0001 (8Z,11Z)-eicosadienoyl-CoA + 0.0001 (8Z,11Z,14Z,17Z)-eicosatetraenoyl-CoA + 0.0001 (9E)-octadecenoyl-CoA + 0.0001 (9E)-tetradecenoyl-CoA + 0.0001 (9Z,12Z,15Z,18Z)-tetracosatetraenoyl-CoA + 0.0001 (9Z,12Z,15Z,18Z,21Z)-tetracosapentaenoyl-CoA + 0.0001 10,13,16,19-docosatetraenoyl-CoA + 0.0001 10,13,16-docosatrienoyl-CoA + 0.0001 12,15,18,21-tetracosatetraenoyl-CoA + 0.0001 13,16,19-docosatrienoyl-CoA + 0.0001 5-tetradecenoyl-CoA + 0.0229 7-hexadecenoyl-CoA + 0.0001 9-eicosenoyl-CoA + 0.0001 9-heptadecenoyl-CoA + 0.0521 arachidonyl-CoA + 0.0217 cis-vaccenoyl-CoA + 0.0023 dihomo-gamma-linolenoyl-CoA + 0.0001 docosanoyl-CoA + 0.0001 eicosanoyl-CoA + 0.003 gamma-linolenoyl-CoA + 0.0001 heneicosanoyl-CoA + 0.0001 heptadecanoyl-CoA + 0.0001 hexacosanoyl-CoA + 0.0001 hexacosenoyl-CoA + 0.0001 lauroyl-CoA + 0.0119 linolenoyl-CoA + 0.281 linoleoyl-CoA + 0.0024 myristoyl-CoA + 0.0001 nonadecanoyl-CoA + 0.4226 oleoyl-CoA + 0.0001 palmitoleoyl-CoA + 0.12 palmitoyl-CoA + 0.0001 pentadecanoyl-CoA + 0.0384 stearoyl-CoA + 0.0001 tetracosanoyl-CoA + 0.0001 tricosanoyl-CoA + 0.0001 tridecanoyl-CoA -> acyl-CoA-bile-PC pool | cytosol | - | - | 3111757
cholesterol-ester pool formation and breakdown | cholesterol-ester pool -> 0.0004 cholesterol-ester-10,13,16,19-docosa + 0.0004 cholesterol-ester-10,13,16-docosa + 0.0004 cholesterol-ester-10-hepta + 0.0004 cholesterol-ester-11,14,17-eico + 0.0004 cholesterol-ester-11,14-eicosa + 0.0004 cholesterol-ester-11-docose + 0.0004 cholesterol-ester-11-eico + 0.0004 cholesterol-ester-12,15,18,21-tetracosa + 0.0004 cholesterol-ester-13,16,19-doco + 0.0004 cholesterol-ester-13,16-docosa + 0.0004 cholesterol-ester-13-docose + 0.0004 cholesterol-ester-13-eicose + 0.0004 cholesterol-ester-13-octade + 0.0004 cholesterol-ester-15-tetra + 0.0278 cholesterol-ester-4,7,10,13,16,19-doco + 0.0038 cholesterol-ester-4,7,10,13,16-docosa + 0.0116 cholesterol-ester-5,8,11,14,17-eico + 0.0004 cholesterol-ester-5,8,11-eico + 0.0004 cholesterol-ester-5-tetra + 0.0004 cholesterol-ester-6,9,12,15,18,21-tetra + 0.0004 cholesterol-ester-6,9,12,15,18-tetraco + 0.0025 cholesterol-ester-6,9,12,15-octa + 0.0004 cholesterol-ester-6,9-octa + 0.0059 cholesterol-ester-7,10,13,16,19-docosa + 0.0014 cholesterol-ester-7,10,13,16-docosa + 0.0004 cholesterol-ester-7-hexa + 0.0004 cholesterol-ester-7-octade + 0.0004 cholesterol-ester-7-tetrade + 0.0115 cholesterol-ester-8,11,14,17-eico + 0.0004 cholesterol-ester-8,11-eico + 0.0004 cholesterol-ester-9,12,15,18,21-tetra + 0.0004 cholesterol-ester-9,12,15,18-tetraco + 0.0004 cholesterol-ester-9-eicose + 0.0004 cholesterol-ester-9-heptade + 0.0004 cholesterol-ester-9-octa + 0.0004 cholesterol-ester-9-tetrade + 0.1083 cholesterol-ester-arach + 0.025 cholesterol-ester-cis-vac + 0.0215 cholesterol-ester-dihomo-gamma + 0.0004 cholesterol-ester-docosa + 0.0004 cholesterol-ester-eico + 0.0029 cholesterol-ester-gamma-lin + 0.0004 cholesterol-ester-heneico + 0.0004 cholesterol-ester-hepta + 0.0004 cholesterol-ester-hexacosa + 0.0004 cholesterol-ester-hexecose + 0.0004 cholesterol-ester-laur + 0.1915 cholesterol-ester-lin + 0.0084 cholesterol-ester-linolen + 0.0133 cholesterol-ester-myrist + 0.0004 cholesterol-ester-nanode + 0.1545 cholesterol-ester-ol + 0.222 cholesterol-ester-palm + 0.0219 cholesterol-ester-palmn + 0.0004 cholesterol-ester-penta + 0.1498 cholesterol-ester-stea + 0.0004 cholesterol-ester-tetraco + 0.0004 cholesterol-ester-trico + 0.0004 cholesterol-ester-tridec | endoplasmic reticulum | - | - | - Closed in the default model.
MAR00031 | 0.19 1,2-diacylglycerol-LD-TAG pool + 0.0014 1-acyl-PE pool + 0.0024 1-radyl-2-acyl-sn-glycero-3-phosphocholine + 0.0006 2-lysolecithin pool + 0.005 cholesterol + 0.34 cholesterol-ester pool + 0.0008 O-1-alk-1-enyl-2-acyl-sn-glycero-3-phosphoethanolamine + 0.0092 PC-LD pool + 0.0034 PE-LD pool + 0.0016 PI pool + 0.0002 PS-LD pool + 0.0004 SM pool + 0.44 TAG-LD pool + 0.005 fatty acid pool -> lipid droplet | cytosol | - | PLIN3 or FITM1 or PLIN2 or PLIN1 or PLIN4 or BSCL2 or CIDEA or FITM2 | - Closed in the default model.
MAR00032 | lipid droplet -> 0.19 1,2-diacylglycerol-LD-TAG pool + 0.0014 1-acyl-PE pool + 0.0024 1-radyl-2-acyl-sn-glycero-3-phosphocholine + 0.0006 2-lysolecithin pool + 0.005 cholesterol + 0.34 cholesterol-ester pool + 0.0008 O-1-alk-1-enyl-2-acyl-sn-glycero-3-phosphoethanolamine + 0.0092 PC-LD pool + 0.0034 PE-LD pool + 0.0016 PI pool + 0.0002 PS-LD pool + 0.0004 SM pool + 0.44 TAG-LD pool + 0.005 fatty acid pool | cytosol | - | PRKACA or PRKACB or PRKACG or FABP4 or PPP1CA or PPP1CC or PPP1CB | - Closed in the default model.
Fatty acid pool formation and breakdown | fatty acid pool <-> 0.0004 (10Z)-heptadecenoic acid + 0.0004 (11Z,14Z)-eicosadienoic acid + 0.0004 (11Z,14Z,17Z)-eicosatrienoic acid + 0.0004 (13Z)-eicosenoic acid + 0.0004 (13Z)-octadecenoic acid + 0.0004 (13Z,16Z)-docosadienoic acid + 0.0038 (4Z,7Z,10Z,13Z,16Z)-DPA + 0.0004 (6Z,9Z)-octadecadienoic acid + 0.0004 (6Z,9Z,12Z,15Z,18Z)-TPA + 0.0004 (6Z,9Z,12Z,15Z,18Z,21Z)-THA + 0.0004 (7Z)-octadecenoic acid + 0.0004 (7Z)-tetradecenoic acid + 0.0004 (9E)-tetradecenoic acid + 0.0004 (9Z,12Z,15Z,18Z)-TTA + 0.0004 (9Z,12Z,15Z,18Z,21Z)-TPA + 0.0004 10,13,16,19-docosatetraenoic acid + 0.0004 10,13,16-docosatriynoic acid + 0.0004 12,15,18,21-tetracosatetraenoic acid + 0.0004 13,16,19-docosatrienoic acid + 0.0004 7-palmitoleic acid + 0.0004 8,11-eicosadienoic acid + 0.0004 9-eicosenoic acid + 0.0004 9-heptadecylenic acid + 0.0014 adrenic acid + 0.1083 arachidonate + 0.0004 behenic acid + 0.0004 cerotic acid + 0.0004 cis-cetoleic acid + 0.0004 cis-erucic acid + 0.0004 cis-gondoic acid + 0.025 cis-vaccenic acid + 0.0278 DHA + 0.0215 dihomo-gamma-linolenate + 0.0059 DPA + 0.0004 eicosanoate + 0.0004 elaidate + 0.0116 EPA + 0.0029 gamma-linolenate + 0.0004 henicosanoic acid + 0.0004 lauric acid + 0.0004 lignocerate + 0.1915 linoleate + 0.0084 linolenate + 0.0004 margaric acid + 0.0004 mead acid + 0.0133 myristic acid + 0.0004 nervonic acid + 0.0004 nonadecylic acid + 0.1545 oleate + 0.0115 omega-3-arachidonic acid + 0.222 palmitate + 0.0219 palmitolate + 0.0004 pentadecylic acid + 0.0004 physeteric acid + 0.1498 stearate + 0.0025 stearidonic acid + 0.0004 tricosanoic acid + 0.0004 tridecylic acid + 0.0004 ximenic acid | cytosol | - | - | -

Subsystem: Pool reactions